Cardiolipin Biosynthesis CL(8:0/i-12:0/14:0/24:0) (SMP0428433, PW442807)

Organism: Mus musculus
Category: Metabolite Pathway / Metabolic
Propagated by homology from PW379861

Description:
Cardiolipin (CL) is an important component of the inner mitochondrial membrane where it constitutes about 20% of the total lipid composition. It is essential for the optimal function of numerous enzymes that are involved in mitochondrial energy metabolism (Wikipedia). Cardiolipin biosynthesis occurs mainly in the mitochondria, but there also exists an alternative synthesis route for CDP-diacylglycerol that takes place in the endoplasmic reticulum. This second route may supplement this pathway. All membrane-localized enzymes are coloured dark green in the image. First, dihydroxyacetone phosphate (or glycerone phosphate) from glycolysis is used by the cytosolic enzyme glycerol-3-phosphate dehydrogenase [NAD(+)] to synthesize sn-glycerol 3-phosphate. Second, the mitochondrial outer membrane enzyme glycerol-3-phosphate acyltransferase esterifies an acyl-group to the sn-1 position of sn-glycerol 3-phosphate to form 1-acyl-sn-glycerol 3-phosphate (lysophosphatidic acid or LPA). Third, the enzyme 1-acyl-sn-glycerol-3-phosphate acyltransferase converts LPA into phosphatidic acid (PA or 1,2-diacyl-sn-glycerol 3-phosphate) by esterifying an acyl-group to the sn-2 position of the glycerol backbone. PA is then transferred to the inner mitochondrial membrane to continue cardiolipin synthesis. Fourth, magnesium-dependent phosphatidate cytidylyltransferase catalyzes the conversion of PA into CDP-diacylglycerol. Fifth, CDP-diacylglycerol--glycerol-3-phosphate 3-phosphatidyltransferase synthesizes phosphatidylglycerophosphate (PGP). Sixth, phosphatidylglycerophosphatase and protein-tyrosine phosphatase dephosphorylates PGP to form phosphatidylglycerol (PG). Last, cardiolipin synthase catalyzes the synthesis of cardiolipin by transferring a phosphatidyl group from a second CDP-diacylglycerol to PG. It requires a divalent metal cation cofactor.

Reactions among these elements:
1. Dihydroxyacetone phosphate + NADH => Glycerol 3-phosphate + NAD; catalysed by Glycerol-3-phosphate dehydrogenase [NAD(+)], cytoplasmic (Gpd1)
2. Octanoyl-CoA + Glycerol 3-phosphate => Coenzyme A + LysoPA(8:0/0:0); catalysed by Glycerol-3-phosphate acyltransferase (Gpam)
3. LysoPA(8:0/0:0) + Isododecanoyl-CoA => Coenzyme A + PA(8:0/i-12:0); catalysed by 1-Acyl-sn-glycerol-3-phosphate acyltransferase epsilon

Proteins:
Glycerol-3-phosphate dehydrogenase [NAD(+)], cytoplasmic (Gpd1, P13707); Glycerol-3-phosphate dehydrogenase [NAD(+)], cytoplasmic (Gpd1, Q5DTS5); 1-Acyl-sn-glycerol-3-phosphate acyltransferase epsilon (Agpat5, Q9D1E8); 1-acyl-sn-glycerol-3-phosphate acyltransferase epsilon (Agpat5, Q8CGN6); Phosphatidate cytidylyltransferase 2 (Cds2, Q99L43); Phosphatidate cytidylyltransferase 2 (Cds2, Q6NSU1); CDP-diacylglycerol--glycerol-3-phosphate 3-phosphatidyltransferase, mitochondrial (Pgs1, Q8BHF7); CDP-diacylglycerol--glycerol-3-phosphate 3-phosphatidyltransferase, mitochondrial (Pgs1, Q8R4R7); Phosphatidylglycerophosphatase and protein-tyrosine phosphatase 1 (Ptpmt1, Q66GT5); Phosphatidylglycerophosphatase and protein-tyrosine phosphatase 1 (Ptpmt1, Q9D622); Glycerol-3-phosphate acyltransferase; Cardiolipin synthase

Genes in the diagram:
Gpam, Crls1

Metabolites:
CDP-DG(14:0/24:0); Coenzyme A; Cytidine monophosphate; Cytidine triphosphate; Dihydroxyacetone phosphate; Glycerol 3-phosphate; Hydrogen Ion; Isododecanoyl-CoA; LysoPA(8:0/0:0); NAD; NADH; Octanoyl-CoA; PA(8:0/i-12:0); PG(16:0/16:0); Phosphate; Pyrophosphate; Water

References:
PMID 3027100, PMID 3755721, PMID 3015943, PMID 1721057, PMID 16682971, PMID 16141072